Nucleotide interconversion in Escherichia coli KTE41
Subsystem of AGORA2 Escherichia coli KTE41, a genome-scale metabolic model of Escherichia coli KTE41, version 2.01. It holds 77 reactions and 47 genes.

reaction | equation | compartment | EC | gene rule | PMID
2,3-Cyclic UMP 3-nucleotidohydrolase | 2,3-cyclic UMP(1-) + H2O → 3-UMP(2-) + H+ | cytosol | 3.1.4.16 | WGC_RS21685 | -
2,3-Cyclic CMP 3-nucleotidohydrolase | 2,3-Cyclic CMP + H2O → 3-cmp + H+ | cytosol | 3.1.4.16 | WGC_RS21685 | -
2,3-Cyclic AMP 3-nucleotidohydrolase | 2,3-Cyclic AMP + H2O → 3-AMP(2-) + H+ | cytosol | 3.1.4.16 | WGC_RS21685 | -
2,3-Cyclic GMP 3-nucleotidohydrolase | 2,3-Cyclic GMP + H2O → 3-GMP + H+ | cytosol | 3.1.4.16 | WGC_RS21685 | -
Adenylate Kinase | AMP + ATP ⇌ 2 ADP | cytosol | 2.7.4.3 | 1169358.3.1129_17.peg | -
adenylate kinase (Inorganic triphosphate) | AMP + triphosphate(5-) ⇌ ADP + Diphosphate | cytosol | 2.7.4.3 | WGC_RS17885 | -
Adentylate Kinase (GTP) | AMP + GTP ⇌ ADP + GDP | cytosol | 2.7.4.10, 2.7.4.4 | 1169358.3.1129_17.peg | -
Adenylate Cyclase | ATP → 3,5-cyclic AMP(1-) + Diphosphate | cytosol | 4.6.1.1 | (WGC_RS05210 or WGC_RS01180) or (WGC_RS05210 or WGC_RS01180) | -
ADPribose Diphosphatase | ADPribose + H2O → AMP + 2 H+ + alpha-D-Ribose 5-phosphate | cytosol | 3.6.1.13 | WGC_RS05315 | -
AMP nucleosidase | AMP + H2O → Adenine + alpha-D-Ribose 5-phosphate | cytosol | 3.2.2.4 | WGC_RS10405 | -
adenine deaminase | Adenine + H2O + H+ → Hypoxanthine + Ammonium | cytosol | 3.5.4.2 | WGC_RS01615 | -
hypoxanthine dehydrogenase | H2O + Hypoxanthine + NAD+ → H+ + NADH + Xanthine | cytosol | 1.17.1.4 | WGC_RS06195 or WGC_RS06190 or WGC_RS06185 | -
Purine-Nucleoside Phosphorylase (Xanthosine) | phosphate + xanthosine ⇌ alpha-D-Ribose 1-phosphate + Xanthine | cytosol | 2.4.2.-, 2.4.2.1 | WGC_RS20955 or WGC_RS08330 | -
Purine-Nucleoside Phosphorylase (Adenosine) | Adenosine + phosphate ⇌ Adenine + alpha-D-Ribose 1-phosphate | cytosol | 2.4.2.1 | WGC_RS20955 or WGC_RS08330 | -
Ap4A hydrolase | P(1),P(4)-bis(5-adenosyl) tetraphosphate(4-) + H2O → 2 ADP + 2 H+ | cytosol | 3.6.1.41 | WGC_RS20650 | -
3, 5-Bisphosphate Nucleotidase | H2O + adenosine 3,5-bismonophosphate(4-) → AMP + phosphate | cytosol | 3.1.3.7, 3.1.3.97 | WGC_RS21680 | -
ATPcytidine 5-Phosphotransferase | ATP + Cytidine → ADP + CMP + H+ | cytosol | 2.7.1.213, 2.7.1.48 | WGC_RS09910 | -
cytidine kinase (GTP) | Cytidine + GTP → CMP + GDP + H+ | cytosol | 2.7.1.213, 2.7.1.48 | WGC_RS09910 | -
Cytidylate Kinase (CMP) | ATP + CMP ⇌ ADP + CDP | cytosol | 2.7.4.14, 2.7.4.25 | WGC_RS15795 | -
adenylate kinase (CTP) | AMP + CTP ⇌ ADP + CDP | cytosol | - | 1169358.3.1129_17.peg | -
Nucleoside-Diphosphate Kinase (ATP:CDP) | ATP + CDP ⇌ ADP + CTP | cytosol | 2.7.4.6 | WGC_RS07800 | -
dCTP deaminase | CTP + H2O + H+ → Ammonium + UTP | cytosol | 3.5.4.13 | WGC_RS09915 | -
CTP Synthase (NH3) | ATP + Ammonium + UTP → ADP + CTP + 2 H+ + phosphate | cytosol | 6.3.4.2 | WGC_RS06620 | -
ribonucleoside-triphosphate reductase (CTP) | CTP + Reduced thioredoxin → dCTP + H2O + Oxidized thioredoxin | cytosol | 1.17.4.2 | WGC_RS21565 | -
adenylate kinase (dCTP) | AMP + dCTP ⇌ ADP + dCDP | cytosol | - | 1169358.3.1129_17.peg | -
Cytidylate Kinase (dCMP) | ATP + dCMP ⇌ ADP + dCDP | cytosol | 2.7.4.13, 2.7.4.14, 2.7.4.25 | WGC_RS15795 | -
Nucleoside-Diphosphate Kinase (ATP:dCDP) | ATP + dCDP ⇌ ADP + dCTP | cytosol | 2.7.4.6 | WGC_RS07800 | -
dCTP deaminase | dCTP + H2O + H+ → dUTP + Ammonium | cytosol | 3.5.4.13 | WGC_RS09915 | -
adenylate kinase (dUTP) | AMP + dUTP ⇌ ADP + dUDP | cytosol | - | 1169358.3.1129_17.peg | -
Nucleoside-Diphosphate Kinase (ATP:dUDP) | ATP + dUDP ⇌ ADP + dUTP | cytosol | 2.7.4.6 | WGC_RS07800 | -
UTPcytidine 5-phosphotransferase | Cytidine + UTP → CMP + H+ + UDP | cytosol | 2.7.1.48 | WGC_RS09910 | -
Nucleoside-Diphosphate Kinase (ATP:UDP) | ATP + UDP ⇌ ADP + UTP | cytosol | 2.7.4.6 | 1169358.3.3271_16.peg | -
ribonucleoside-triphosphate reductase (UTP) | Reduced thioredoxin + UTP → dUTP + H2O + Oxidized thioredoxin | cytosol | 1.17.4.2 | WGC_RS21565 | -
Uridine triphosphate:AMP phosphotransferase | AMP + UTP ⇌ ADP + UDP | cytosol | 2.7.4.10 | 1169358.3.1129_17.peg | -
Ribonucleoside-Diphosphate Reductase (CDP) | CDP + Reduced thioredoxin → dCDP + H2O + Oxidized thioredoxin | cytosol | 1.17.4.1 | WGC_RS09110 or (WGC_RS07120 and WGC_RS07110 and WGC_RS07115) or WGC_RS09115 | -
Deoxyguanylate Kinase (dGMP:ATP) | ATP + dGMP ⇌ ADP + dGDP | cytosol | 2.7.4.12, 2.7.4.13, 2.7.4.8 | WGC_RS02060 or WGC_RS22355 | -
adenylate kinase (dGTP) | AMP + dGTP ⇌ ADP + dGDP | cytosol | - | 1169358.3.1129_17.peg | -
Nucleoside-Diphosphate Kinase (ATP:dGDP) | ATP + dGDP ⇌ ADP + dGTP | cytosol | 2.7.4.6 | WGC_RS07800 | -
Deoxyuridine Kinase (ATP:Deoxyuridine) | ATP + Deoxyuridine → ADP + dUMP + H+ | cytosol | 2.7.1.145, 2.7.1.21 | WGC_RS14295 | -
Thymidylate Synthase | dUMP + 5,10-Methylenetetrahydrofolate → 7,8-Dihydrofolate + dTMP | cytosol | 2.1.1.45 | 1169358.3.3568_20.peg | -
DTMP Kinase | ATP + dTMP → ADP + dTDP | cytosol | 2.7.4.12, 2.7.4.13, 2.7.4.9 | WGC_RS14880 | -
adenylate kinase (dTTP) | AMP + dTTP ⇌ ADP + dTDP | cytosol | - | 1169358.3.1129_17.peg | -
Nucleoside-Diphosphate Kinase (ATP:dTDP) | ATP + dTDP ⇌ ADP + dTTP | cytosol | 2.7.4.6 | WGC_RS07800 | -
Deoxyuridine Phosphorylase | Deoxyuridine + phosphate ⇌ 2-Deoxy-D-ribose 1-phosphate + uracil | cytosol | 2.4.2.1, 2.4.2.2, 2.4.2.3, 2.4.2.4 | WGC_RS20955 | -
guanosine-5-triphosphate,3-diphosphate diphosphatase | Guanosine 3-diphosphate 5-triphosphate + H2O → H+ + phosphate + Guanosine 3,5-bis(diphosphate) | cytosol | 3.6.1.40 | WGC_RS01320 | -
guanosine-3,5-bis(diphosphate) 3-diphosphatase | H2O + Guanosine 3,5-bis(diphosphate) → GDP + Diphosphate | cytosol | 3.1.7.2 | WGC_RS06600 or WGC_RS02070 | -
Inosine hydrolase | H2O + Inosine → Hypoxanthine + D-ribose | cytosol | 3.2.2.8 | WGC_RS09470 or WGC_RS20745 | -
Nucleoside-Diphosphate Kinase (ATP:GDP) | ATP + GDP ⇌ ADP + GTP | cytosol | 2.7.4.6 | WGC_RS07800 | -
5-Nucleotidase (dAMP) | dAMP(2-) + H2O → 2-deoxyadenosine + phosphate | cytosol | 3.1.3.5, 3.1.3.89 | WGC_RS17855 | -
Deoxyadenosine Deaminase | 2-deoxyadenosine + H2O + H+ → Deoxyinosine + Ammonium | cytosol | 3.5.4.4 | WGC_RS12160 | -
5-Nucleotidase (AMP) | AMP + H2O → Adenosine + phosphate | cytosol | 3.1.3.5 | WGC_RS17855 | -
5-Nucleotidase (dGMP) | dGMP + H2O → Deoxyguanosine + phosphate | cytosol | 3.1.3.5, 3.1.3.89 | WGC_RS17855 | -
Ribonucleoside-Diphosphate Reductase (ADP) | ADP + Reduced thioredoxin → dADP + H2O + Oxidized thioredoxin | cytosol | 1.17.4.1 | WGC_RS09110 or (WGC_RS07115 and WGC_RS07120 and WGC_RS07110) or WGC_RS09115 | -
adenylate kinase (dATP) | AMP + dATP ⇌ ADP + dADP | cytosol | - | 1169358.3.1129_17.peg | -
guanylate kinase (GMPdATP) | dATP + GMP ⇌ dADP + GDP | cytosol | 2.7.4.8 | WGC_RS02060 or WGC_RS22355 | -
Nucleoside-Diphosphate Kinase (ATP:dADP) | ATP + dADP ⇌ ADP + dATP | cytosol | 2.7.4.6 | WGC_RS07800 | -
ATP:AMP Phosphotransferase Ec:2.7.4.11 | ATP + dAMP(2-) ⇌ ADP + dADP | cytosol | 2.7.4.11 | WGC_RS17885 | -
Ribonucleoside-Diphosphate Reductase (GDP) | GDP + Reduced thioredoxin → dGDP + H2O + Oxidized thioredoxin | cytosol | 1.17.4.1 | WGC_RS09110 or (WGC_RS07120 and WGC_RS07110 and WGC_RS07115) or WGC_RS09115 | -
Ribonucleoside-Diphosphate Reductase (UDP) | Reduced thioredoxin + UDP → dUDP + H2O + Oxidized thioredoxin | cytosol | 1.17.4.1 | WGC_RS09110 or (WGC_RS07115 and WGC_RS07120 and WGC_RS07110) or WGC_RS09115 | -
ribonucleoside-triphosphate reductase (ATP) | ATP + Reduced thioredoxin → dATP + H2O + Oxidized thioredoxin | cytosol | 1.17.4.2 | WGC_RS21565 | -
ribonucleoside-triphosphate reductase (GTP) | GTP + Reduced thioredoxin → dGTP + H2O + Oxidized thioredoxin | cytosol | 1.17.4.2 | WGC_RS21565 | -
Sulfate Adenylyltransferase | ATP + H+ + sulfate → 5-adenylyl sulfate(2-) + Diphosphate | cytosol | 2.7.7.4 | 1169358.3.3494_9.peg or 1169358.3.3495_10.peg | -
Adenylyl-Sulfate Kinase | 5-adenylyl sulfate(2-) + ATP → ADP + H+ + Phosphoadenosine phosphosulfate | cytosol | 2.7.1.25 | 1169358.3.3493.peg | -
Thymidine Kinase (ATP:Thymidine) | ATP + Thymidine → ADP + dTMP + H+ | cytosol | 2.7.1.145, 2.7.1.21 | WGC_RS14295 | -
UMP Kinase | ATP + UMP ⇌ ADP + UDP | cytosol | 2.7.4.14, 2.7.4.22, 2.7.4.4 | - | -
Adenylosuccinate Synthase | L-aspartate + GTP + IMP → N6-(1,2-Dicarboxyethyl)-AMP + GDP + 2 H+ + phosphate | cytosol | 6.3.4.4 | 1169358.3.252.peg | -
ITPcytidine 5-phosphotransferase | Cytidine + ITP(3-) → CMP + H+ + IDP(3-) | cytosol | 2.7.4.14 | WGC_RS15795 | -
Nucleoside-Diphosphate Kinase (ATP:IDP) | ATP + IDP(3-) ⇌ ADP + ITP(3-) | cytosol | 2.7.4.6 | WGC_RS07800 | -
Guanylate Kinase (GMP:ATP) | ATP + GMP ⇌ ADP + GDP | cytosol | 2.7.4.8 | WGC_RS22355 or WGC_RS02060 | -
GMP Reductase | GMP + 2 H+ + NADPH → IMP + NADP+ + Ammonium | cytosol | 1.7.1.7 | 1169358.3.582.peg | -
IMP Dehydrogenase | H2O + IMP + NAD+ → H+ + NADH + Xanthosine 5-phosphate | cytosol | 1.1.1.205 | 1169358.3.3259_19.peg | -
GMP Synthase | ATP + L-glutamine + H2O + Xanthosine 5-phosphate → AMP + L-glutamate + GMP + 2 H+ + Diphosphate | cytosol | 6.3.5.2 | 1169358.3.3260_17.peg | -
5-Nucleotidase (GMP) | GMP + H2O → Guanosine + phosphate | cytosol | 3.1.3.5 | WGC_RS17855 | -
Guanosine ribohydrolase | Guanosine + H2O → Guanine + D-ribose | cytosol | 3.2.2.1 | WGC_RS20745 or WGC_RS09470 | -
guanosine kinase | ATP + Guanosine → ADP + GMP + H+ | cytosol | 2.7.1.73 | WGC_RS17870 | -
5-Nucleotidase (XMP) | H2O + Xanthosine 5-phosphate → phosphate + xanthosine | cytosol | 3.1.3.5 | WGC_RS17855 | -
Xanthosine hydrolase | H2O + xanthosine → D-ribose + Xanthine | cytosol | 3.2.2.8 | WGC_RS09470 or WGC_RS20745 | -

Genes: WGC_RS21685, WGC_RS01615, 1169358.3.1129_17.peg, WGC_RS17885, WGC_RS05210, WGC_RS01180, WGC_RS05315, 1169358.3.3493.peg, 1169358.3.252.peg, WGC_RS10405, WGC_RS20650, WGC_RS21680, WGC_RS06620, WGC_RS09910, WGC_RS15795, WGC_RS12160, WGC_RS09915, WGC_RS02060, WGC_RS22355, WGC_RS14880, WGC_RS14295, WGC_RS20955, 1169358.3.582.peg, 1169358.3.3260_17.peg, WGC_RS20745, WGC_RS09470, WGC_RS17870, WGC_RS01320, WGC_RS06195, WGC_RS06190, WGC_RS06185, 1169358.3.3259_19.peg, WGC_RS07800, 1169358.3.3271_16.peg, WGC_RS17855, WGC_RS06600, WGC_RS02070, WGC_RS08330, WGC_RS09110, WGC_RS07115, WGC_RS07120, WGC_RS07110, WGC_RS09115, WGC_RS21565, 1169358.3.3494_9.peg, 1169358.3.3495_10.peg, 1169358.3.3568_20.peg